One subsystem of Lactobacillus plantarum 90sk (Tjmoutinho/Lactobacillus), a genome-scale metabolic model of Lactiplantibacillus plantarum: 22 reactions and 20 genes.
The model file names no subsystems; reactions are grouped by the subsystem or pathway that their identifiers have in BiGG, VMH, KEGG or MetaCyc, so a group may be only a fragment of its pathway.

reaction | equation | compartment | EC | gene rule | PMID
Creatinine iminohydrolase | H2O + H+ + Creatinine <=> NH3 + N-Methylhydantoin | cytosol | 3.5.4.1, 3.5.4.21 | 1590__SBML_DOTKSBML_DOT__peg_._424 | -
1-Pyrroline-4-hydroxy-2-carboxylate aminohydrolase (decyclizing) | NH3 + 2,5-Dioxopentanoate => H2O + H+ + 1-Pyrroline-4-hydroxy-2-carboxylate | cytosol | 3.5.4.22 | 1590__SBML_DOTKSBML_DOT__peg_._426 | -
gamma-glutamyl-gamma aminobutyric acid dehydrogenase | H2O + NADP + gamma-glutamyl-gamma-butyraldehyde => NADPH + 2 H+ + gamma-Glutamyl-GABA | cytosol | 1.2.1.- | 1590__SBML_DOTKSBML_DOT__peg_._1442 | -
N2-Acetyl-L-ornithine:2-oxoglutarate aminotransferase | 2-Oxoglutarate + N-Acetylornithine <=> L-Glutamate + 2-Acetamido-5-oxopentanoate | cytosol | 2.6.1.11 | 1590__SBML_DOTKSBML_DOT__peg_._2234 | -
ATP:L-glutamate 5-phosphotransferase | ATP + L-Glutamate <=> ADP + L-Glutamyl 5-phosphate | cytosol | 2.7.2.11 | 1590__SBML_DOTKSBML_DOT__peg_._2104 | -
L-glutamate-5-semialdehyde:NADP+ 5-oxidoreductase (phosphorylating) | NADPH + H+ + L-Glutamyl 5-phosphate => NADP + Phosphate + L-Glutamate5-semialdehyde | cytosol | 1.2.1.41 | 1590__SBML_DOTKSBML_DOT__peg_._2105 | -
L-glutamate 5-semialdehyde dehydratase (spontaneous) | L-Glutamate5-semialdehyde => H2O + H+ + 1-Pyrroline-5-carboxylate | cytosol | - | - | -
L-Proline:NADP+ 5-oxidoreductase | NADP + L-Proline <=> NADPH + 2 H+ + 1-Pyrroline-5-carboxylate | cytosol | 1.5.1.2 | 1590__SBML_DOTKSBML_DOT__peg_._3092 | -
L-Proline:NAD+ 5-oxidoreductase | NAD + L-Proline <=> NADH + 2 H+ + 1-Pyrroline-5-carboxylate | cytosol | 1.5.1.2 | 1590__SBML_DOTKSBML_DOT__peg_._3092 | -
Acetyl-CoA:L-glutamate N-acetyltransferase | Acetyl-CoA + L-Glutamate => CoA + H+ + N-Acetyl-L-glutamate | cytosol | 2.3.1.1 | 1590__SBML_DOTKSBML_DOT__peg_._2236 | -
N2-Acetyl-L-ornithine:L-glutamate N-acetyltransferase | L-Glutamate + N-Acetylornithine <=> Ornithine + N-Acetyl-L-glutamate | cytosol | 2.3.1.35 | 1590__SBML_DOTKSBML_DOT__peg_._2236 | -
L-ornithine carboxy-lyase (putrescine-forming) | Ornithine + H+ => CO2 + Putrescine | cytosol | 4.1.1.17 | 1590__SBML_DOTKSBML_DOT__peg_._198 | -
L-Arginine:4-aminobutanoate amidinotransferase | L-Arginine + GABA <=> Ornithine + 4-Guanidinobutanoate | cytosol | 2.1.4.1 | 1590__SBML_DOTKSBML_DOT__peg_._1722 | -
Carbamoyl-phosphate:L-ornithine carbamoyltransferase | Ornithine + Carbamoylphosphate => Phosphate + H+ + Citrulline | cytosol | 2.1.3.3 | 1590__SBML_DOTKSBML_DOT__peg_._2233 | -
ATP:N-acetyl-L-glutamate 5-phosphotransferase | ATP + N-Acetyl-L-glutamate <=> ADP + n-acetylglutamyl-phosphate | cytosol | 2.7.2.8 | 1590__SBML_DOTKSBML_DOT__peg_._2235 or 1590__SBML_DOTKSBML_DOT__peg_._2235 | -
N-acetyl-L-glutamate-5-semialdehyde:NADP+ 5-oxidoreductase (phosphrylating) | NADPH + H+ + n-acetylglutamyl-phosphate => NADP + Phosphate + 2-Acetamido-5-oxopentanoate | cytosol | 1.2.1.38 | 1590__SBML_DOTKSBML_DOT__peg_._2237 | -
4-Guanidinobutanamide amidohydrolase | H2O + 4-Guanidinobutanamide => NH3 + 4-Guanidinobutanoate | cytosol | 3.5.1.4 | 1590__SBML_DOTKSBML_DOT__peg_._2311 | -
carbamoyl-phosphate:N2-acetyl-L-ornithine carbamoyltransferase | Carbamoylphosphate + N-Acetylornithine => Phosphate + H+ + N-Acetyl-L-citrulline | cytosol | 2.1.3.9 | 1590__SBML_DOTKSBML_DOT__peg_._1723 or 1590__SBML_DOTKSBML_DOT__peg_._725 or 1590__SBML_DOTKSBML_DOT__peg_._877 | -
4-Aminobutyraldehyde:NAD+ oxidoreductase | H2O + NADP + 4-Aminobutanal => NADPH + 2 H+ + GABA | cytosol | 1.2.1.3 | 1590__SBML_DOTKSBML_DOT__peg_._2149 | -
4-aminobutanal:NAD+ 1-oxidoreductase | H2O + NAD + 4-Aminobutanal => NADH + 2 H+ + GABA | cytosol | 1.2.1.-, 1.2.1.19, 1.2.1.3 | 1590__SBML_DOTKSBML_DOT__peg_._2149 or 1590__SBML_DOTKSBML_DOT__peg_._1442 | -
rxn05126 | H2O + NAD + gamma-glutamyl-gamma-butyraldehyde => NADH + 2 H+ + gamma-Glutamyl-GABA | cytosol | 1.2.1.- | 1590__SBML_DOTKSBML_DOT__peg_._1442 | -
Urea-1-carboxylate amidohydrolase | H2O + 3 H+ + Allophanate => 2 CO2 + 2 NH3 | cytosol | 3.5.1.54 | 1590__SBML_DOTKSBML_DOT__peg_._2708 and 1590__SBML_DOTKSBML_DOT__peg_._2709 | -

Genes: 1590__SBML_DOTKSBML_DOT__peg_._2104, 1590__SBML_DOTKSBML_DOT__peg_._2236, 1590__SBML_DOTKSBML_DOT__peg_._424, 1590__SBML_DOTKSBML_DOT__peg_._198, 1590__SBML_DOTKSBML_DOT__peg_._426, 1590__SBML_DOTKSBML_DOT__peg_._1442, 1590__SBML_DOTKSBML_DOT__peg_._2234, 1590__SBML_DOTKSBML_DOT__peg_._2311, 1590__SBML_DOTKSBML_DOT__peg_._2235, 1590__SBML_DOTKSBML_DOT__peg_._3092, 1590__SBML_DOTKSBML_DOT__peg_._1723, 1590__SBML_DOTKSBML_DOT__peg_._725, 1590__SBML_DOTKSBML_DOT__peg_._877, 1590__SBML_DOTKSBML_DOT__peg_._1722, 1590__SBML_DOTKSBML_DOT__peg_._2149, 1590__SBML_DOTKSBML_DOT__peg_._2105, 1590__SBML_DOTKSBML_DOT__peg_._2237, 1590__SBML_DOTKSBML_DOT__peg_._2708, 1590__SBML_DOTKSBML_DOT__peg_._2709, 1590__SBML_DOTKSBML_DOT__peg_._2233

Subsystem: Arginine and proline metabolism